1348662.3 (emmamglass/PATHGENN): Glycerophospholipid metabolism
Organism: Corynebacterium argentoratense DSM 44202
12 reactions and 11 genes.
The model file names no subsystems; reactions are grouped by the subsystem or pathway that their identifiers have in BiGG, VMH, KEGG or MetaCyc, so a group may be only a fragment of its pathway.
Identifiers like caz:CARG_04170 are KEGG genes, often of other species, which seem to stand in for this genome's matching genes.

1. 1.1.1.8-RXN, EC 1.1.1.94
   NAD + Glycerol-3-phosphate ⇌ Glycerone-phosphate + NADH + H+  (cytosol)
   Genes: caz:CARG_04170

2. Glycerol-3-Phosphate Dehydrogenase (Nad(P)+)-(Nadp), EC 1.1.1.94
   NADP + Glycerol-3-phosphate ⇌ NADPH + H+ + Glycerone-phosphate  (cytosol)
   Genes: caz:CARG_04170

3. Phsophatidyl-L-serine carboxy-lyase, EC 4.1.1.65
   ps_BS + H+ ⇌ CO2 + Phosphatidylethanolamine  (cytosol)
   Genes: lbj:LBJ_1632 or lbi:LEPBI_I2554

4. S-Adenosyl-L-methionine:phosphatidylethanolamine N-methyltransferase, EC 2.1.1.17
   Phosphatidylethanolamine + S-Adenosyl-L-methionine ⇌ Phosphatidyl-N-methylethanolamine + S-Adenosyl-homocysteine + H+  (cytosol)
   Genes: kna:B0W47_13215

5. S-Adenosyl-L-Methionine:Phosphatidyl-N-Dimethylethanolamine N-Methyltransferase, EC 2.1.1.71
   Phosphatidyl-N-dimethylethanolamine + S-Adenosyl-L-methionine ⇌ Lecithin + S-Adenosyl-homocysteine + H+  (cytosol)
   Genes: kna:B0W47_13215

6. Phosphatidyl-N-Methylethanolamine N-Methyltransferase, EC 2.1.1.71
   S-Adenosyl-L-methionine + Phosphatidyl-N-methylethanolamine ⇌ S-Adenosyl-homocysteine + H+ + Phosphatidyl-N-dimethylethanolamine  (cytosol)
   Genes: kna:B0W47_13215

7. Phosphatidylcholine phosphatidohydrolase, EC 3.1.4.4
   H2O + Lecithin ⇌ Choline + H+ + 1,2-diacyl-sn-glycerol 3-phosphate  (cytosol)
   Genes: aal:EP13_15830

8. CTP:phosphatidate cytidyltransferase, EC 2.7.7.41
   CTP + 1,2-diacyl-sn-glycerol 3-phosphate ⇌ CDP-diacylglycerol + PPi  (cytosol)
   Genes: caz:CARG_06010 or spib:G8759_14440

9. CDPdiacylglycerol:sn-glycerol-3-phosphate 3-phosphatidyltransferase, EC 2.7.8.5
   Glycerol-3-phosphate + CDP-diacylglycerol ⇌ Phosphatidylglycerophosphate + CMP + H+  (cytosol)
   Genes: caz:CARG_05775 or caz:CARG_05445

10. Phosphatidylethanolamine phosphatidohydrolase, EC 3.1.4.4
   H2O + Phosphatidylethanolamine ⇌ H+ + Aminoethanol + 1,2-diacyl-sn-glycerol 3-phosphate  (cytosol)
   Genes: aal:EP13_15830

11. cardiolipin synthase, EC 2.7.8.-
   2 Phosphatidylglycerol ⇌ Cardiolipin + Glycerol  (cytosol)
   Genes: xph:XppCFBP6546_13635 or caz:CARG_08845

12. CTP:sn-glycerol-3-phosphate cytidylyltransferase, EC 2.7.7.39
   CTP + Glycerol-3-phosphate → CDPglycerol + PPi  (cytosol)